One subsystem of SGB_006 (petemeng/metagenomics-best-practices), a genome-scale metabolic model of an organism or community that the file does not name: 117 reactions and 14 genes.

1. Succinyl-CoA:acetyl-CoA C-acyltransferase, EC 2.3.1.16, 2.3.1.9
   CoA + 3-Oxoadipyl-CoA -> Acetyl-CoA + Succinyl-CoA  (cytosol)
   Genes: SGB_006__k141_11531_14 or SGB_006__k141_28421_6 or SGB_006__k141_57097_2

2. Acetyl-CoA:acetyl-CoA C-acetyltransferase, EC 2.3.1.16, 2.3.1.9
   2 Acetyl-CoA <-> CoA + Acetoacetyl-CoA  (cytosol)
   Genes: SGB_006__k141_11531_14 or SGB_006__k141_28421_6 or SGB_006__k141_57097_2

3. (S)-3-Hydroxybutanoyl-CoA:NAD+ oxidoreductase, EC 1.1.1.35
   NAD + (S)-3-Hydroxybutyryl-CoA <-> H+ + NADH + Acetoacetyl-CoA  (cytosol)
   Genes: SGB_006__k141_11531_13 or SGB_006__k141_6409_2

4. acetyl-CoA:propanoyl-CoA 2-C-acetyltransferase, EC 2.3.1.16, 2.3.1.9
   Acetyl-CoA + Propionyl-CoA <-> CoA + 2-Methylacetoacetyl-CoA  (cytosol)
   Genes: SGB_006__k141_11531_14 or SGB_006__k141_28421_6 or SGB_006__k141_57097_2

5. butanoyl-CoA:acetyl-CoA C-butanoyltransferase, EC 2.3.1.16, 2.3.1.9
   Acetyl-CoA + Butyryl-CoA <-> CoA + 3-Oxohexanoyl-CoA  (cytosol)
   Genes: SGB_006__k141_11531_14 or SGB_006__k141_28421_6 or SGB_006__k141_57097_2

6. (S)-Hydroxyhexanoyl-CoA:NAD+ oxidoreductase, EC 1.1.1.35
   NAD + (S)-Hydroxyhexanoyl-CoA <-> H+ + NADH + 3-Oxohexanoyl-CoA  (cytosol)
   Genes: SGB_006__k141_11531_13 or SGB_006__k141_6409_2

7. Octanoyl-CoA:acetyl-CoA C-acyltransferase, EC 2.3.1.16, 2.3.1.9
   Acetyl-CoA + Octanoyl-CoA <-> CoA + 3-Oxodecanoyl-CoA  (cytosol)
   Genes: SGB_006__k141_11531_14 or SGB_006__k141_28421_6 or SGB_006__k141_57097_2

8. (S)-Hydroxydecanoyl-CoA:NAD+ oxidoreductase, EC 1.1.1.35
   NAD + (S)-Hydroxydecanoyl-CoA <-> H+ + NADH + 3-Oxodecanoyl-CoA  (cytosol)
   Genes: SGB_006__k141_11531_13 or SGB_006__k141_6409_2

9. myristoyl-CoA:acetylCoA C-myristoyltransferase, EC 2.3.1.16, 2.3.1.9
   Acetyl-CoA + Myristoyl-CoA <-> CoA + 3-Oxopalmitoyl-CoA  (cytosol)
   Genes: SGB_006__k141_11531_14 or SGB_006__k141_28421_6 or SGB_006__k141_57097_2

10. (S)-3-Hydroxyhexadecanoyl-CoA:NAD+ oxidoreductase, EC 1.1.1.35
   NAD + (S)-3-Hydroxyhexadecanoyl-CoA <-> H+ + NADH + 3-Oxopalmitoyl-CoA  (cytosol)
   Genes: SGB_006__k141_11531_13 or SGB_006__k141_6409_2

11. Decanoyl-CoA:acetyl-CoA C-acyltransferase, EC 2.3.1.16, 2.3.1.9
   Acetyl-CoA + Decanoyl-CoA <-> CoA + 3-Oxododecanoyl-CoA  (cytosol)
   Genes: SGB_006__k141_11531_14 or SGB_006__k141_28421_6 or SGB_006__k141_57097_2

12. (S)-3-Hydroxydodecanoyl-CoA:NAD+ oxidoreductase, EC 1.1.1.35
   NAD + (S)-3-Hydroxydodecanoyl-CoA <-> H+ + NADH + 3-Oxododecanoyl-CoA  (cytosol)
   Genes: SGB_006__k141_11531_13 or SGB_006__k141_6409_2

13. Hexanoyl-CoA:acetyl-CoA C-acyltransferase, EC 2.3.1.16, 2.3.1.9
   Acetyl-CoA + Hexanoyl-CoA <-> CoA + 3-Oxooctanoyl-CoA  (cytosol)
   Genes: SGB_006__k141_11531_14 or SGB_006__k141_28421_6 or SGB_006__k141_57097_2

14. (S)-Hydroxyoctanoyl-CoA:NAD+ oxidoreductase, EC 1.1.1.35
   NAD + (S)-Hydroxyoctanoyl-CoA <-> H+ + NADH + 3-Oxooctanoyl-CoA  (cytosol)
   Genes: SGB_006__k141_11531_13 or SGB_006__k141_6409_2

15. rxn03796, EC 2.3.1.16, 2.3.1.9
   CoA + Benzoyl acetyl-CoA <-> H+ + Acetyl-CoA + Benzoyl-CoA  (cytosol)
   Genes: SGB_006__k141_11531_14 or SGB_006__k141_28421_6 or SGB_006__k141_57097_2

16. Acyl-CoA:acetyl-CoA C-acyltransferase, EC 2.3.1.16, 2.3.1.9
   Acetyl-CoA + Acyl-CoA <-> CoA + 3-Oxoacyl-CoA  (cytosol)
   Genes: SGB_006__k141_11531_14 or SGB_006__k141_28421_6 or SGB_006__k141_57097_2

17. (3S)-3-Hydroxyacyl-CoA:NAD+ oxidoreductase, EC 1.1.1.35
   NAD + (S)-3-Hydroxyacyl-CoA <-> H+ + NADH + 3-Oxoacyl-CoA  (cytosol)
   Genes: SGB_006__k141_11531_13 or SGB_006__k141_6409_2

18. Lauroyl-CoA:acetyl-CoA C-acyltransferase, EC 2.3.1.16, 2.3.1.9
   Acetyl-CoA + Lauroyl-CoA <-> CoA + 3-Oxotetradecanoyl-CoA  (cytosol)
   Genes: SGB_006__k141_11531_14 or SGB_006__k141_28421_6 or SGB_006__k141_57097_2

19. (S)-3-Hydroxytetradecanoyl-CoA:NAD+ oxidoreductase, EC 1.1.1.35
   H+ + NADH + 3-Oxotetradecanoyl-CoA -> NAD + (S)-3-Hydroxytetradecanoyl-CoA  (cytosol)
   Genes: SGB_006__k141_11531_13 or SGB_006__k141_6409_2

20. (S)-3-Hydroxytetradecanoyl-CoA hydro-lyase, EC 4.2.1.17
   (S)-3-Hydroxytetradecanoyl-CoA <-> H2O + (2E)-Tetradecenoyl-CoA  (cytosol)
   Genes: SGB_006__k141_11531_13 or SGB_006__k141_6409_2

21. Tetradecanoyl-CoA:(acceptor) 2,3-oxidoreductase, EC 1.3.8.7
   H+ + FAD + Myristoyl-CoA <-> FADH2 + (2E)-Tetradecenoyl-CoA  (cytosol)
   Genes: SGB_006__k141_20900_6 or SGB_006__k141_24086_3 or SGB_006__k141_29186_2 or SGB_006__k141_52346_1

22. rxn07681, EC 2.3.1.16, 2.3.1.9
   Acetyl-CoA + OPC6-CoA <-> CoA + 3-Oxo-OPC8-CoA  (cytosol)
   Genes: SGB_006__k141_11531_14 or SGB_006__k141_28421_6 or SGB_006__k141_57097_2

23. rxn07680, EC 1.1.1.35
   NAD + 3-Hydroxy-OPC8-CoA <-> H+ + NADH + 3-Oxo-OPC8-CoA  (cytosol)
   Genes: SGB_006__k141_11531_13 or SGB_006__k141_6409_2

24. rxn07685, EC 2.3.1.16, 2.3.1.9
   Acetyl-CoA + OPC4-CoA <-> CoA + 3-Oxo-OPC6-CoA  (cytosol)
   Genes: SGB_006__k141_11531_14 or SGB_006__k141_28421_6 or SGB_006__k141_57097_2

25. rxn07684, EC 1.1.1.35
   NAD + 3-Hydroxy-OPC6-CoA <-> H+ + NADH + 3-Oxo-OPC6-CoA  (cytosol)
   Genes: SGB_006__k141_11531_13 or SGB_006__k141_6409_2

26. rxn07689, EC 2.3.1.16, 2.3.1.9
   Acetyl-CoA + (+)-7-Isojasmonic acid CoA <-> CoA + 3-Oxo-OPC4-CoA  (cytosol)
   Genes: SGB_006__k141_11531_14 or SGB_006__k141_28421_6 or SGB_006__k141_57097_2

27. rxn07688, EC 1.1.1.35
   NAD + 3-Hydroxy-OPC4-CoA <-> H+ + NADH + 3-Oxo-OPC4-CoA  (cytosol)
   Genes: SGB_006__k141_11531_13 or SGB_006__k141_6409_2

28. rxn07727, EC 2.3.1.16, 2.3.1.9
   Acetyl-CoA + (4Z,7Z,10Z,13Z,16Z,19Z)-Docosahexaenoyl-CoA <-> CoA + (6Z,9Z,12Z,15Z,18Z,21Z)-3-Oxotetracosahexa-6,9,12,15,18,21-enoyl-CoA  (cytosol)
   Genes: SGB_006__k141_11531_14 or SGB_006__k141_28421_6 or SGB_006__k141_57097_2

29. rxn07726, EC 1.1.1.35, 1.1.1.211
   NAD + (6Z,9Z,12Z,15Z,18Z,21Z)-3-Hydroxytetracosahexa-6,9,12,15,18,21- enoyl-CoA <-> H+ + NADH + (6Z,9Z,12Z,15Z,18Z,21Z)-3-Oxotetracosahexa-6,9,12,15,18,21-enoyl-CoA  (cytosol)
   Genes: SGB_006__k141_11531_13 or SGB_006__k141_6409_2

30. rxn07743, EC 2.3.1.16, 2.3.1.9
   Acetyl-CoA + (4Z,7Z,10Z,13Z,16Z)-Docosapentaenoyl-CoA <-> CoA + (6Z,9Z,12Z,15Z,18Z)-3-Oxotetracosapenta-6,9,12,15,18-enoyl-CoA  (cytosol)
   Genes: SGB_006__k141_11531_14 or SGB_006__k141_28421_6 or SGB_006__k141_57097_2

31. rxn07742, EC 1.1.1.35, 1.1.1.211
   NAD + (6Z,9Z,12Z,15Z,18Z)-3-Hydroxytetracosapenta-6,9,12,15,18-enoyl-CoA <-> H+ + NADH + (6Z,9Z,12Z,15Z,18Z)-3-Oxotetracosapenta-6,9,12,15,18-enoyl-CoA  (cytosol)
   Genes: SGB_006__k141_11531_13 or SGB_006__k141_6409_2

32. 7-methyl-3-oxo-6-octenoyl-CoA:acetyl-CoA C-acyltransferase, EC 2.3.1.16, 2.3.1.9
   CoA + 7-Methyl-3-oxo-6-octenoyl-CoA <-> Acetyl-CoA + 5-Methylhex-4-enoyl-CoA  (cytosol)
   Genes: SGB_006__k141_11531_14 or SGB_006__k141_28421_6 or SGB_006__k141_57097_2

33. 3-methylcrotonyl-CoA:acetyl-CoA C-acyltransferase, EC 2.3.1.16, 2.3.1.9
   CoA + 5-Methyl-3-oxo-4-hexenoyl-CoA <-> H+ + Acetyl-CoA + Dimethylacryloyl-CoA  (cytosol)
   Genes: SGB_006__k141_11531_14 or SGB_006__k141_28421_6 or SGB_006__k141_57097_2

34. 3-Hydroxyisopentyl-CoA hydro-lyase, EC 4.2.1.17
   3-Hydroxyisovaleryl-CoA <-> H2O + H+ + Dimethylacryloyl-CoA  (cytosol)
   Genes: SGB_006__k141_11531_13 or SGB_006__k141_6409_2

35. Butanoate:CoA ligase (AMP-forming), EC 6.2.1.2, 6.2.1.3
   ATP + CoA + Butyrate -> PPi + H+ + AMP + Butyryl-CoA  (cytosol)
   Genes: SGB_006__k141_14574_10 or SGB_006__k141_26827_2 or SGB_006__k141_30010_7 or SGB_006__k141_45418_13 or SGB_006__k141_46508_5

36. Palmitate:CoA ligase (AMP-forming), EC 6.2.1.2, 6.2.1.3
   ATP + CoA + Palmitate -> PPi + H+ + AMP + Palmitoyl-CoA  (cytosol)
   Genes: SGB_006__k141_14574_10 or SGB_006__k141_26827_2 or SGB_006__k141_30010_7 or SGB_006__k141_45418_13 or SGB_006__k141_46508_5

37. Palmitoyl-CoA:oxygen 2-oxidoreductase, EC 1.3.8.7
   H+ + FAD + Palmitoyl-CoA -> FADH2 + (2E)-Hexadecenoyl-CoA  (cytosol)
   Genes: SGB_006__k141_20900_6 or SGB_006__k141_24086_3 or SGB_006__k141_29186_2 or SGB_006__k141_52346_1

38. (S)-3-Hydroxyhexadecanoyl-CoA hydro-lyase, EC 4.2.1.17
   (S)-3-Hydroxyhexadecanoyl-CoA <-> H2O + (2E)-Hexadecenoyl-CoA  (cytosol)
   Genes: SGB_006__k141_11531_13 or SGB_006__k141_6409_2

39. 2-Methylpropanoyl-CoA:oxygen 2,3-oxidoreductase, EC 1.3.8.1
   O2 + 2 Isobutyryl-CoA -> 2 H2O + 2 Methacrylyl-CoA  (cytosol)
   Genes: SGB_006__k141_20900_6 or SGB_006__k141_52346_1

40. (S)-3-Hydroxyisobutyryl-CoA hydro-lyase, EC 4.2.1.17
   H2O + Methacrylyl-CoA <-> (S)-3-Hydroxyisobutyryl-CoA  (cytosol)
   Genes: SGB_006__k141_11531_13 or SGB_006__k141_6409_2

41. Enoyl-CoA hydratase, EC 4.2.1.17
   H2O + H+ + Methacrylyl-CoA <-> 3-Hydroxyisobutyryl-CoA  (cytosol)
   Genes: SGB_006__k141_11531_13 or SGB_006__k141_6409_2

42. (S)-3-Hydroxybutanoyl-CoA hydro-lyase, EC 4.2.1.55
   (S)-3-Hydroxybutyryl-CoA <-> H2O + Crotonyl-CoA  (cytosol)

43. Butanoyl-CoA:oxygen 2-oxidoreductase, EC 1.3.8.1
   FADH2 + Crotonyl-CoA -> H+ + FAD + Butyryl-CoA  (cytosol)
   Genes: SGB_006__k141_20900_6 or SGB_006__k141_52346_1

44. (3R)-3-Hydroxybutanoyl-CoA hydro-lyase, EC 4.2.1.55
   (R)-3-Hydroxybutanoyl-CoA <-> H2O + Crotonyl-CoA  (cytosol)

45. rxn03874, EC 4.2.1.55
   H2O + H+ + Crotonyl-CoA <-> 3-Hydroxybutanoyl-CoA  (cytosol)

46. 3-Hydroxypropionyl-CoA hydro-lyase, EC 4.2.1.17
   3-Hydroxypropanoyl-CoA <-> H2O + Acrylyl-CoA  (cytosol)
   Genes: SGB_006__k141_11531_13 or SGB_006__k141_6409_2

47. (S)-2-methylbutanoyl-CoA:oxygen 2,3-oxidoreductase, EC 1.3.8.1
   O2 + 2 2-Methylbutyryl-CoA -> 2 H2O + 2 Tiglyl-CoA  (cytosol)
   Genes: SGB_006__k141_20900_6 or SGB_006__k141_52346_1

48. (2S,3S)-3-Hydroxy-2-methylbutanoyl-CoA hydro-liase, EC 4.2.1.17
   2-methyl-3-hydroxy-butyryl-CoA <-> H2O + Tiglyl-CoA  (cytosol)
   Genes: SGB_006__k141_11531_13 or SGB_006__k141_6409_2

49. Enoyl-CoA-hydratase-1, EC 4.2.1.17
   H2O + H+ + Tiglyl-CoA <-> 3-Hydroxy-2-methyl-butyryl-CoA  (cytosol)
   Genes: SGB_006__k141_11531_13 or SGB_006__k141_6409_2

50. 3-Methylbutanoyl-CoA:(acceptor) 2,3-oxidoreductase, EC 1.3.8.7
   H+ + FAD + Isovaleryl-CoA -> FADH2 + Dimethylacryloyl-CoA  (cytosol)
   Genes: SGB_006__k141_20900_6 or SGB_006__k141_52346_1

51. 3-cis-Dodecenoyl-CoA delta3-cis-delta2-trans-isomerase, EC 5.3.3.8
   (3Z)-Dodecenoyl-CoA <-> H+ + (2E)-Dodecenoyl-CoA  (cytosol)
   Genes: SGB_006__k141_11531_13 or SGB_006__k141_6409_2

52. Lauroyl-CoA:(acceptor) 2,3-oxidoreductase, EC 1.3.8.7
   H+ + FAD + Lauroyl-CoA <-> FADH2 + (2E)-Dodecenoyl-CoA  (cytosol)
   Genes: SGB_006__k141_20900_6 or SGB_006__k141_24086_3 or SGB_006__k141_29186_2 or SGB_006__k141_52346_1

53. (S)-3-Hydroxydodecanoyl-CoA hydro-lyase, EC 4.2.1.17
   (S)-3-Hydroxydodecanoyl-CoA <-> H2O + (2E)-Dodecenoyl-CoA  (cytosol)
   Genes: SGB_006__k141_11531_13 or SGB_006__k141_6409_2

54. (S)-Hydroxydecanoyl-CoA hydro-lyase, EC 4.2.1.17
   (S)-Hydroxydecanoyl-CoA <-> H2O + (2E)-Decenoyl-CoA  (cytosol)
   Genes: SGB_006__k141_11531_13 or SGB_006__k141_6409_2

55. Decanoyl-CoA:(acceptor) 2,3-oxidoreductase, EC 1.3.8.7
   H+ + FAD + Decanoyl-CoA <-> FADH2 + (2E)-Decenoyl-CoA  (cytosol)
   Genes: SGB_006__k141_20900_6 or SGB_006__k141_24086_3 or SGB_006__k141_29186_2 or SGB_006__k141_52346_1

56. (S)-Hydroxyoctanoyl-CoA hydro-lyase, EC 4.2.1.17
   (S)-Hydroxyoctanoyl-CoA <-> H2O + (2E)-Octenoyl-CoA  (cytosol)
   Genes: SGB_006__k141_11531_13 or SGB_006__k141_6409_2

57. Octanoyl-CoA:oxygen 2-oxidoreductase, EC 1.3.8.7
   H+ + FAD + Octanoyl-CoA <-> FADH2 + (2E)-Octenoyl-CoA  (cytosol)
   Genes: SGB_006__k141_20900_6 or SGB_006__k141_24086_3 or SGB_006__k141_29186_2 or SGB_006__k141_52346_1

58. (S)-Hydroxyhexanoyl-CoA hydro-lyase, EC 4.2.1.17
   (S)-Hydroxyhexanoyl-CoA <-> H2O + (2E)-Hexenoyl-CoA  (cytosol)
   Genes: SGB_006__k141_11531_13 or SGB_006__k141_6409_2

59. Hexanoyl-CoA:(acceptor) 2,3-oxidoreductase, EC 1.3.8.7
   H+ + FAD + Hexanoyl-CoA <-> FADH2 + (2E)-Hexenoyl-CoA  (cytosol)
   Genes: SGB_006__k141_20900_6 or SGB_006__k141_52346_1

60. cis,cis-3,6-Dodecadienoyl-CoA delta3-cis-delta2-trans-isomerase, EC 5.3.3.8
   cis,cis-3,6-Dodecadienoyl-CoA <-> trans,cis-Lauro-2,6-dienoyl-CoA  (cytosol)
   Genes: SGB_006__k141_11531_13 or SGB_006__k141_6409_2

61. 3alpha,7alpha,24-trihydroxy-5beta-cholestanoyl-CoA:NAD+ oxidoreductase, EC 1.1.1.35
   NAD + 3alpha,7alpha,24-Trihydroxy-5beta-cholestanoyl-CoA <-> H+ + NADH + 3alpha,7alpha-Dihydroxy-5beta-24-oxocholestanoyl-CoA  (cytosol)
   Genes: SGB_006__k141_11531_13 or SGB_006__k141_6409_2

62. acetyl-CoA C-acyltransferase, putative / 3-ketoacyl-CoA thiolase, putative, EC 2.3.1.16, 2.3.1.9
   CoA + 3alpha,7alpha-Dihydroxy-5beta-24-oxocholestanoyl-CoA -> Propionyl-CoA + Chenodeoxyglycocholoyl-CoA  (cytosol)
   Genes: SGB_006__k141_11531_14 or SGB_006__k141_28421_6 or SGB_006__k141_57097_2

63. Propanoyl-CoA:(acceptor) 2,3-oxidoreductase, EC 1.3.8.7
   2 H+ + FAD + Propionyl-CoA -> Acrylyl-CoA + FADH2  (cytosol)
   Genes: SGB_006__k141_20900_6 or SGB_006__k141_52346_1

64. Propanoyl-CoA:(acceptor) 2,3-oxidoreductase, EC 1.3.8.7
   2 H+ + Propionyl-CoA + Electron-transferring flavoprotein -> Acrylyl-CoA + Reduced electron-transferring flavoprotein  (cytosol)
   Genes: SGB_006__k141_20900_6 or SGB_006__k141_24086_3 or SGB_006__k141_29186_2 or SGB_006__k141_52346_1

65. 3alpha,7alpha,12alpha,24-tetrahydroxy-5beta-cholestanoyl-CoA:NAD+ oxidoreductase, EC 1.1.1.35
   NAD + 3alpha,7alpha,12alpha,24-Tetrahydroxy-5beta-cholestanoyl-CoA <-> H+ + NADH + 3alpha,7alpha,12alpha-Trihydroxy-5beta-24-oxocholestanoyl-CoA  (cytosol)
   Genes: SGB_006__k141_11531_13 or SGB_006__k141_6409_2

66. 3alpha,7alpha,12alpha,24-tetrahydroxy-5beta-cholestanoyl-CoA:NAD+ oxidoreductase, EC 1.1.1.35
   NAD + (24R,25R)-3alpha,7alpha,12alpha,24-Tetrahydroxy-5beta-cholestan-26- oyl-CoA <-> H+ + NADH + 3alpha,7alpha,12alpha-Trihydroxy-5beta-24-oxocholestanoyl-CoA  (cytosol)
   Genes: SGB_006__k141_11531_13 or SGB_006__k141_6409_2

67. (3S)-3-Hydroxyacyl-CoA:NAD+ oxidoreductase, EC 1.1.1.35
   NAD + (Hydroxymethylphenyl)succinyl-CoA <-> H+ + NADH + Benzoylsuccinyl-CoA  (cytosol)
   Genes: SGB_006__k141_11531_13 or SGB_006__k141_6409_2

68. cis-2-Methyl-5-isopropylhexa-2,5-dienoyl-CoA hydro-lyase, EC 4.2.1.17
   H2O + cis-2-Methyl-5-isopropylhexa-2,5-dienoyl-CoA <-> 3-Hydroxy-2,6-dimethyl-5-methylene-heptanoyl-CoA  (cytosol)
   Genes: SGB_006__k141_11531_13 or SGB_006__k141_6409_2

69. trans-2-Methyl-5-isopropylhexa-2,5-dienoyl-CoA hydro-lyase, EC 4.2.1.17
   H2O + trans-2-Methyl-5-isopropylhexa-2,5-dienoyl-CoA <-> 3-Hydroxy-2,6-dimethyl-5-methylene-heptanoyl-CoA  (cytosol)
   Genes: SGB_006__k141_11531_13 or SGB_006__k141_6409_2

70. (S)-3-hydroxyacyl-CoA:NAD+ oxidoreductase, EC 1.1.1.35
   H+ + NADH + 3-Oxoadipyl-CoA -> NAD + (3S)-3-Hydroxyadipyl-CoA  (cytosol)
   Genes: SGB_006__k141_11531_13 or SGB_006__k141_6409_2

71. (3S)-3-hydroxyacyl-CoA hydro-lyase, EC 4.2.1.17
   H2O + 5-Carboxy-2-pentenoyl-CoA <-> H+ + (3S)-3-Hydroxyadipyl-CoA  (cytosol)
   Genes: SGB_006__k141_11531_13 or SGB_006__k141_6409_2

72. FACOAL140(ISO), EC 6.2.1.2, 6.2.1.3
   ATP + CoA + fa1 -> PPi + AMP + fa1coa  (cytosol)
   Genes: SGB_006__k141_14574_10 or SGB_006__k141_26827_2 or SGB_006__k141_30010_7 or SGB_006__k141_45418_13 or SGB_006__k141_46508_5

73. FACOAL150(anteiso), EC 6.2.1.2, 6.2.1.3
   ATP + CoA + fa4 -> PPi + AMP + fa4coa  (cytosol)
   Genes: SGB_006__k141_14574_10 or SGB_006__k141_26827_2 or SGB_006__k141_30010_7 or SGB_006__k141_45418_13 or SGB_006__k141_46508_5

74. FACOAL150(ISO), EC 6.2.1.2, 6.2.1.3
   ATP + CoA + fa3 -> PPi + AMP + fa3coa  (cytosol)
   Genes: SGB_006__k141_14574_10 or SGB_006__k141_26827_2 or SGB_006__k141_30010_7 or SGB_006__k141_45418_13 or SGB_006__k141_46508_5

75. FACOAL160(ISO), EC 6.2.1.2, 6.2.1.3
   ATP + CoA + fa6 -> PPi + AMP + fa6coa  (cytosol)
   Genes: SGB_006__k141_14574_10 or SGB_006__k141_26827_2 or SGB_006__k141_30010_7 or SGB_006__k141_45418_13 or SGB_006__k141_46508_5

76. FACOAL170(anteiso), EC 6.2.1.2, 6.2.1.3
   ATP + CoA + fa12 -> PPi + AMP + fa12coa  (cytosol)
   Genes: SGB_006__k141_14574_10 or SGB_006__k141_26827_2 or SGB_006__k141_30010_7 or SGB_006__k141_45418_13 or SGB_006__k141_46508_5

77. FACOAL170(ISO), EC 6.2.1.2, 6.2.1.3
   ATP + CoA + fa11 -> PPi + AMP + fa11coa  (cytosol)
   Genes: SGB_006__k141_14574_10 or SGB_006__k141_26827_2 or SGB_006__k141_30010_7 or SGB_006__k141_45418_13 or SGB_006__k141_46508_5

78. acyl-coenzyme A ligase, EC 6.2.1.2, 6.2.1.3
   ATP + CoA + Myristic acid -> PPi + H+ + AMP + Myristoyl-CoA  (cytosol)
   Genes: SGB_006__k141_14574_10 or SGB_006__k141_26827_2 or SGB_006__k141_30010_7 or SGB_006__k141_45418_13 or SGB_006__k141_46508_5

79. (3S)-3-Hydroxyacyl-CoA hydro-lyase, EC 4.2.1.17
   (S)-3-Hydroxyacyl-CoA <-> H2O + trans-2-Enoyl-CoA  (cytosol)
   Genes: SGB_006__k141_11531_13 or SGB_006__k141_6409_2

80. (3R)-3-Hydroxyacyl-CoA hydro-lyase, EC 4.2.1.17
   (R)-3-Hydroxyacyl-CoA <-> H2O + cis-2,3-Dehydroacyl-CoA  (cytosol)
   Genes: SGB_006__k141_11531_13 or SGB_006__k141_6409_2

81. rxn07679, EC 4.2.1.17
   3-Hydroxy-OPC8-CoA <-> H2O + trans-2-Enoyl-OPC8-CoA  (cytosol)
   Genes: SGB_006__k141_11531_13 or SGB_006__k141_6409_2

82. rxn07683, EC 4.2.1.17
   3-Hydroxy-OPC6-CoA <-> H2O + trans-2-Enoyl-OPC6-CoA  (cytosol)
   Genes: SGB_006__k141_11531_13 or SGB_006__k141_6409_2

83. rxn07687, EC 4.2.1.17
   3-Hydroxy-OPC4-CoA <-> H2O + trans-2-Enoyl-OPC4-CoA  (cytosol)
   Genes: SGB_006__k141_11531_13 or SGB_006__k141_6409_2

84. 3-hydroxy-5-methylhex-4-enoyl-CoA hydro-lyase, EC 4.2.1.17
   H2O + (2E)-5-Methylhexa-2,4-dienoyl-CoA <-> 3-Hydroxy-5-methylhex-4-enoyl-CoA  (cytosol)
   Genes: SGB_006__k141_11531_13 or SGB_006__k141_6409_2

85. 3-hydroxy-5-methylhex-4-enoyl-CoA:NAD+ oxidoreductase, EC 1.1.1.35
   NAD + 3-Hydroxy-5-methylhex-4-enoyl-CoA <-> H+ + NADH + 5-Methyl-3-oxo-4-hexenoyl-CoA  (cytosol)
   Genes: SGB_006__k141_11531_13 or SGB_006__k141_6409_2

86. 3-hydroxyacyl-CoA dehydratase (3-hydroxyoctadecanoyl-CoA), EC 4.2.1.17
   (S)-3-Hydroxyoctadecanoyl-CoA <-> H2O + (2E)-Octadecenoyl-CoA  (cytosol)
   Genes: SGB_006__k141_11531_13 or SGB_006__k141_6409_2

87. fatty-acid-CoA ligase (decanoate transport via vectoral Co-A coupling), EC 6.2.1.2, 6.2.1.3
   ATP [cytosol] + CoA [cytosol] + H+ [extracellular space] + Decanoate [extracellular space] -> PPi [cytosol] + 2 H+ [cytosol] + AMP [cytosol] + Decanoyl-CoA [cytosol]
   Genes: SGB_006__k141_14574_10 or SGB_006__k141_26827_2 or SGB_006__k141_30010_7 or SGB_006__k141_45418_13 or SGB_006__k141_46508_5

88. fatty-acid-CoA ligase (dodecanoate transport via vectoral Co-A coupling), EC 6.2.1.2, 6.2.1.3
   ATP [cytosol] + CoA [cytosol] + H+ [extracellular space] + ddca [extracellular space] -> PPi [cytosol] + 2 H+ [cytosol] + AMP [cytosol] + Lauroyl-CoA [cytosol]
   Genes: SGB_006__k141_14574_10 or SGB_006__k141_26827_2 or SGB_006__k141_30010_7 or SGB_006__k141_45418_13 or SGB_006__k141_46508_5

89. fatty-acid-CoA ligase (tetradecanoate transport via vectoral Co-A coupling), EC 6.2.1.2, 6.2.1.3
   ATP [cytosol] + CoA [cytosol] + H+ [extracellular space] + Myristic acid [extracellular space] -> PPi [cytosol] + 2 H+ [cytosol] + AMP [cytosol] + Myristoyl-CoA [cytosol]
   Genes: SGB_006__k141_14574_10 or SGB_006__k141_26827_2 or SGB_006__k141_30010_7 or SGB_006__k141_45418_13 or SGB_006__k141_46508_5

90. fatty-acid-CoA ligase (tetradecenoate transport via vectoral Co-A coupling), EC 6.2.1.2, 6.2.1.3
   ATP [cytosol] + CoA [cytosol] + H+ [extracellular space] + tetradecenoate [extracellular space] -> PPi [cytosol] + H+ [cytosol] + AMP [cytosol] + Tetradecenoyl-CoA [cytosol]
   Genes: SGB_006__k141_14574_10 or SGB_006__k141_26827_2 or SGB_006__k141_30010_7 or SGB_006__k141_45418_13 or SGB_006__k141_46508_5

91. tetradecenoyl-coa cis-trans isomerization, EC 5.3.3.8
   Tetradecenoyl-CoA -> H+ + (2E)-Tetradecenoyl-CoA  (cytosol)
   Genes: SGB_006__k141_11531_13 or SGB_006__k141_6409_2

92. fatty-acid-CoA ligase (hexadecanoate transport via vectoral Co-A coupling), EC 6.2.1.2, 6.2.1.3
   ATP [cytosol] + CoA [cytosol] + H+ [extracellular space] + Palmitate [extracellular space] -> PPi [cytosol] + 2 H+ [cytosol] + AMP [cytosol] + Palmitoyl-CoA [cytosol]
   Genes: SGB_006__k141_14574_10 or SGB_006__k141_26827_2 or SGB_006__k141_30010_7 or SGB_006__k141_45418_13 or SGB_006__k141_46508_5

93. fatty-acid-CoA ligase (hexadecenoate transport via vectoral Co-A coupling), EC 6.2.1.2, 6.2.1.3
   ATP [cytosol] + CoA [cytosol] + H+ [extracellular space] + hexadecenoate [extracellular space] -> PPi [cytosol] + H+ [cytosol] + AMP [cytosol] + Hexadecenoyl-CoA [cytosol]
   Genes: SGB_006__k141_14574_10 or SGB_006__k141_26827_2 or SGB_006__k141_30010_7 or SGB_006__k141_45418_13 or SGB_006__k141_46508_5

94. hexadecenoyl-coa cis-trans isomerization, EC 5.3.3.8
   Hexadecenoyl-CoA -> H+ + (2E)-Hexadecenoyl-CoA  (cytosol)
   Genes: SGB_006__k141_11531_13 or SGB_006__k141_6409_2

95. fatty-acid-CoA ligase (octadecanoate transport via vectoral Co-A coupling), EC 6.2.1.2, 6.2.1.3
   ATP [cytosol] + CoA [cytosol] + H+ [extracellular space] + ocdca [extracellular space] -> PPi [cytosol] + 2 H+ [cytosol] + AMP [cytosol] + strcoa [cytosol]
   Genes: SGB_006__k141_14574_10 or SGB_006__k141_26827_2 or SGB_006__k141_30010_7 or SGB_006__k141_45418_13 or SGB_006__k141_46508_5

96. acyl-CoA dehydrogenase (octadecanoyl-CoA), EC 1.3.8.7
   2 H+ + FAD + strcoa -> FADH2 + (2E)-Octadecenoyl-CoA  (cytosol)
   Genes: SGB_006__k141_20900_6 or SGB_006__k141_24086_3 or SGB_006__k141_29186_2 or SGB_006__k141_52346_1

97. fatty-acid-CoA ligase (octadecenoate transport via vectoral Co-A coupling), EC 6.2.1.2, 6.2.1.3
   ATP [cytosol] + CoA [cytosol] + H+ [extracellular space] + octadecenoate [extracellular space] -> PPi [cytosol] + H+ [cytosol] + AMP [cytosol] + Octadecenoyl-CoA [cytosol]
   Genes: SGB_006__k141_14574_10 or SGB_006__k141_26827_2 or SGB_006__k141_30010_7 or SGB_006__k141_45418_13 or SGB_006__k141_46508_5

98. Octadecenoyl-coa cis-trans isomerization, EC 5.3.3.8
   Octadecenoyl-CoA -> (2E)-Octadecenoyl-CoA  (cytosol)
   Genes: SGB_006__k141_11531_13 or SGB_006__k141_6409_2

99. fatty-acid-CoA ligase (hexanoate transport via vectoral Co-A coupling), EC 6.2.1.2, 6.2.1.3
   ATP [cytosol] + CoA [cytosol] + H+ [extracellular space] + Hexanoate [extracellular space] -> PPi [cytosol] + 2 H+ [cytosol] + AMP [cytosol] + Hexanoyl-CoA [cytosol]
   Genes: SGB_006__k141_14574_10 or SGB_006__k141_26827_2 or SGB_006__k141_30010_7 or SGB_006__k141_45418_13 or SGB_006__k141_46508_5

100. fatty-acid-CoA ligase (octanoate transport via vectoral Co-A coupling), EC 6.2.1.2, 6.2.1.3
   ATP [cytosol] + CoA [cytosol] + H+ [extracellular space] + octanoate [extracellular space] -> PPi [cytosol] + 2 H+ [cytosol] + AMP [cytosol] + Octanoyl-CoA [cytosol]
   Genes: SGB_006__k141_14574_10 or SGB_006__k141_26827_2 or SGB_006__k141_30010_7 or SGB_006__k141_45418_13 or SGB_006__k141_46508_5

101. 3-hydroxyacyl-CoA dehydrogenase (3-oxooctadecanoyl-CoA), EC 1.1.1.35
   NAD + (S)-3-Hydroxyoctadecanoyl-CoA -> H+ + NADH + 3-Oxostearoyl-CoA  (cytosol)
   Genes: SGB_006__k141_11531_13 or SGB_006__k141_6409_2

102. 3-ketoacyl-CoA thiolase, EC 2.3.1.16, 2.3.1.9
   CoA + 3-Oxostearoyl-CoA -> H+ + Acetyl-CoA + Palmitoyl-CoA  (cytosol)
   Genes: SGB_006__k141_11531_14 or SGB_006__k141_28421_6 or SGB_006__k141_57097_2

103. octanoyl-CoA ligase, EC 6.2.1.2, 6.2.1.3
   ATP + CoA + octanoate -> PPi + H+ + AMP + Octanoyl-CoA  (cytosol)
   Genes: SGB_006__k141_14574_10 or SGB_006__k141_26827_2 or SGB_006__k141_30010_7 or SGB_006__k141_45418_13 or SGB_006__k141_46508_5

104. fatty-acid--CoA ligase (octadecynoate), EC 6.2.1.2, 6.2.1.3
   ATP + CoA + octadecynoate -> PPi + AMP + Octadecynoyl-CoA  (cytosol)
   Genes: SGB_006__k141_14574_10 or SGB_006__k141_26827_2 or SGB_006__k141_30010_7 or SGB_006__k141_45418_13 or SGB_006__k141_46508_5

105. acyl-coenzyme A ligase, EC 6.2.1.2, 6.2.1.3
   ATP + CoA + ocdca -> PPi + H+ + AMP + strcoa  (cytosol)
   Genes: SGB_006__k141_14574_10 or SGB_006__k141_26827_2 or SGB_006__k141_30010_7 or SGB_006__k141_45418_13 or SGB_006__k141_46508_5

106. acyl-coenzyme A ligase, EC 6.2.1.2, 6.2.1.3
   ATP + CoA + ddca -> PPi + H+ + AMP + Lauroyl-CoA  (cytosol)
   Genes: SGB_006__k141_14574_10 or SGB_006__k141_26827_2 or SGB_006__k141_30010_7 or SGB_006__k141_45418_13 or SGB_006__k141_46508_5

107. fatty-acid--CoA ligase (decanoate), peroxisomal, EC 6.2.1.2, 6.2.1.3
   ATP + CoA + Decanoate -> PPi + H+ + AMP + Decanoyl-CoA  (cytosol)
   Genes: SGB_006__k141_14574_10 or SGB_006__k141_26827_2 or SGB_006__k141_30010_7 or SGB_006__k141_45418_13 or SGB_006__k141_46508_5

108. fatty-acid--CoA ligase (Iso-C16:1), EC 6.2.1.2, 6.2.1.3
   ATP + CoA + Fatty acid (Iso-C16:1) <-> PPi + H+ + AMP + Iso-C16:1 CoA  (cytosol)
   Genes: SGB_006__k141_14574_10 or SGB_006__k141_26827_2 or SGB_006__k141_30010_7 or SGB_006__k141_45418_13 or SGB_006__k141_46508_5

109. fatty-acid--CoA ligase (anteiso-C17:1), EC 6.2.1.2, 6.2.1.3
   ATP + CoA + Fatty acid (Anteiso-C17:1) <-> PPi + H+ + AMP + Anteiso-C17:1 CoA  (cytosol)
   Genes: SGB_006__k141_14574_10 or SGB_006__k141_26827_2 or SGB_006__k141_30010_7 or SGB_006__k141_45418_13 or SGB_006__k141_46508_5

110. fatty-acid--CoA ligase (Iso-C17:1), EC 6.2.1.2, 6.2.1.3
   ATP + CoA + Fatty acid (Iso-C17:1) <-> PPi + H+ + AMP + Iso-C17:1 CoA  (cytosol)
   Genes: SGB_006__k141_14574_10 or SGB_006__k141_26827_2 or SGB_006__k141_30010_7 or SGB_006__k141_45418_13 or SGB_006__k141_46508_5

111. fatty-acid--CoA ligase (Iso-C14:0), EC 6.2.1.2, 6.2.1.3
   ATP + CoA + fa1 -> PPi + AMP + Iso-C14:0 CoA  (cytosol)
   Genes: SGB_006__k141_14574_10 or SGB_006__k141_26827_2 or SGB_006__k141_30010_7 or SGB_006__k141_45418_13 or SGB_006__k141_46508_5

112. fatty-acid--CoA ligase (anteiso-C15:0), EC 6.2.1.2, 6.2.1.3
   ATP + CoA + fa4 -> PPi + AMP + Anteiso-C15:0 CoA  (cytosol)
   Genes: SGB_006__k141_14574_10 or SGB_006__k141_26827_2 or SGB_006__k141_30010_7 or SGB_006__k141_45418_13 or SGB_006__k141_46508_5

113. fatty-acid--CoA ligase (Iso-C15:0), EC 6.2.1.2, 6.2.1.3
   ATP + CoA + fa3 -> PPi + AMP + Iso-C15:0 CoA  (cytosol)
   Genes: SGB_006__k141_14574_10 or SGB_006__k141_26827_2 or SGB_006__k141_30010_7 or SGB_006__k141_45418_13 or SGB_006__k141_46508_5

114. fatty-acid--CoA ligase (Iso-C16:0), EC 6.2.1.2, 6.2.1.3
   ATP + CoA + fa6 -> PPi + AMP + Iso-C16:0 CoA  (cytosol)
   Genes: SGB_006__k141_14574_10 or SGB_006__k141_26827_2 or SGB_006__k141_30010_7 or SGB_006__k141_45418_13 or SGB_006__k141_46508_5

115. fatty-acid--CoA ligase (Iso-C17:0), EC 6.2.1.2, 6.2.1.3
   ATP + CoA + fa11 -> PPi + AMP + Iso-C17:0 CoA  (cytosol)
   Genes: SGB_006__k141_14574_10 or SGB_006__k141_26827_2 or SGB_006__k141_30010_7 or SGB_006__k141_45418_13 or SGB_006__k141_46508_5

116. acyl coa transferase (c18:1(c9)), EC 6.2.1.2, 6.2.1.3
   ATP + CoA + Oleate -> PPi + H+ + AMP + cis-octadec-9-enoyl-coa  (cytosol)
   Genes: SGB_006__k141_14574_10 or SGB_006__k141_26827_2 or SGB_006__k141_30010_7 or SGB_006__k141_45418_13 or SGB_006__k141_46508_5

117. 3-Hydroxy-2-methylpropanoate:NAD+ oxidoreductase, EC 1.1.1.35
   NAD + (2R)-3-hydroxy-2-methylpropanoate <-> H+ + NADH + (2S)-2-methyl-3-oxopropanoate  (cytosol)
   Genes: SGB_006__k141_11531_13 or SGB_006__k141_6409_2

Subsystem: oleate beta-oxidation